The Consensus Genome-Scale Metabolic Model of Yeast (hongzhonglu/digital_cell_course): Steroid biosynthesis
Organism: Saccharomyces cerevisiae S288C
19 reactions and 14 genes.

- oleoyl-CoA + ergosterol => CoA + ergosteryl oleate in the endoplasmic reticulum membrane. acyl-CoA:sterol acyltransferase (oleoyl-CoA:ergosterol), ER membrane (EC 2.3.1.26), encoded by ARE1 [YCR048W] or ARE2 [YNR019W]. PMID 10672016. MetaNetX MNXR119161. rxnDirection curated (PR #227)
- episterol + H+ + NADPH + oxygen => ergosta-5,7,24(28)-trien-3beta-ol + 2 H2O + NADP(+) in the cytoplasm. C-5 sterol desaturase (EC 1.14.19.20), encoded by ERG3 [YLR056W]. MetaNetX MNXR126641.
- NADP(+) + zymosterol intermediate 1c => CO2 + NADPH + zymosterol intermediate 2 in the cytoplasm. C-3 sterol dehydrogenase (EC 1.1.1.170), encoded by ERG26 [YGL001C]. PMID 22194828. model.S(601,210) curated (PR #222)
- H+ + NADPH + zymosterol intermediate 2 => NADP(+) + zymosterol in the cytoplasm. C-3 sterol keto reductase (zymosterol) (EC 1.1.1.270), encoded by ERG27 [YLR100W]. MetaNetX MNXR123719.
- oxygen + S-adenosyl-L-methionine + zymosterol => ergosta-5,7,22,24(28)-tetraen-3beta-ol + H+ + 2 H2O + S-adenosyl-L-homocysteine in the cytoplasm. cholestenol delta-isomerase, lumped reaction, no gene assigned. MetaNetX MNXR96688.
- ergosta-5,7,22,24(28)-tetraen-3beta-ol + H+ + NADPH => ergosterol + NADP(+) in the endoplasmic reticulum. C-s24 sterol reductase (EC 1.3.1.71), encoded by ERG4 [YGL012W]. KEGG R05641; MetaNetX MNXR96407.
- (S)-2,3-epoxysqualene => lanosterol in the cytoplasm. lanosterol synthase (EC 5.4.99.7), encoded by ERG7 [YHR072W]. KEGG R03199; MetaNetX MNXR101117.
- 2 H+ + lanosterol + 3 NADPH + 3 oxygen => 4,4-dimethyl-5alpha-cholesta-8,14,24-trien-3beta-ol + formate + 4 H2O + 3 NADP(+) in the cytoplasm. cytochrome P450 lanosterol 14-alpha-demethylase (NADP) (EC 1.14.13.70, 1.6.2.4), encoded by ERG11 [YHR007C] and NCP1 [YHR042W]. PMID 10622712. KEGG R05640; MetaNetX MNXR109729.
- 4,4-dimethyl-5alpha-cholesta-8,14,24-trien-3beta-ol + H+ + NADPH => 14-demethyllanosterol + NADP(+) in the cytoplasm. C-14 sterol reductase (EC 1.3.1.70), encoded by ERG24 [YNL280C]. KEGG R05639; MetaNetX MNXR109728.
- 14-demethyllanosterol [cytoplasm] + 5 H+ [cytoplasm] + 3 oxygen [cytoplasm] + 6 Ferrocytochrome b5 [endoplasmic reticulum membrane] => 4beta-methylzymosterol-4alpha-carboxylic acid [cytoplasm] + 4 H2O [cytoplasm] + 6 Ferricytochrome b5 [endoplasmic reticulum membrane]. C-4 sterol methyl oxidase (4,4-dimethylzymosterol) (EC 1.14.13.72), encoded by ERG25 [YGR060W]. KEGG R07509; MetaNetX MNXR111130. model.S(601,217) curated (PR #222)
- 4beta-methylzymosterol-4alpha-carboxylic acid + NAD => 3-dehydro-4-methylzymosterol + CO2 + NADH in the cytoplasm. C-3 sterol dehydrogenase (4-methylzymosterol) (EC 1.1.1.170), encoded by ERG26 [YGL001C]. MetaNetX MNXR128630. model.S(601,211) curated (PR #222)
- 3-dehydro-4-methylzymosterol + H+ + NADPH => 4alpha-methylzymosterol + NADP(+) in the cytoplasm. C-3 sterol keto reductase (4-methylzymosterol) (EC 1.1.1.270), encoded by ERG27 [YLR100W]. KEGG R07495; MetaNetX MNXR111123.
- 4alpha-methylzymosterol + H+ + NADPH + oxygen => H2O + NADP(+) + zymosterol intermediate 1a in the cytoplasm. C-4 methyl sterol oxidase (EC 1.14.13.72), encoded by ERG25 [YGR060W]. MetaNetX MNXR128521.
- H+ + NADPH + oxygen + zymosterol intermediate 1a => 2 H2O + NADP(+) + zymosterol intermediate 1b in the cytoplasm. C-4 methyl sterol oxidase (EC 1.14.13.72), encoded by ERG25 [YGR060W]. MetaNetX MNXR128522.
- NADPH + oxygen + zymosterol intermediate 1b => H2O + NADP(+) + zymosterol intermediate 1c in the cytoplasm. C-4 methyl sterol oxidase (EC 1.14.13.72), encoded by ERG25 [YGR060W]. PMID 22194828. model.S(601,216) curated (PR #222)
- H+ + NADH + oxygen + squalene => (S)-2,3-epoxysqualene + H2O + NAD in the endoplasmic reticulum. squalene epoxidase (NAD) (EC 1.14.14.17), encoded by ERG1 [YGR175C]. PMID 10622712. MetaNetX MNXR104528.
- H+ + NADPH + oxygen + squalene => (S)-2,3-epoxysqualene + H2O + NADP(+) in the endoplasmic reticulum. squalene epoxidase (NADP) (EC 1.14.14.17), encoded by ERG1 [YGR175C]. PMID 10622712. KEGG R02874; MetaNetX MNXR104447.
- 2 farnesyl diphosphate + H+ + NADPH => 2 diphosphate + NADP(+) + squalene in the cytoplasm. squalene synthase (EC 2.5.1.21), encoded by ERG9 [YHR190W]. KEGG R06223; MetaNetX MNXR104529.
- ergosterol + UDP-D-glucose => ergosterol 3-beta-D-glucoside + H+ + UDP in the cytoplasm. UDP-glucose:ergosterol glucosyltransferase (EC 2.4.1.173), encoded by ATG26 [YLR189C]. PMID 10224056.